# Cardiolipin Biosynthesis CL(12:0/i-13:0/i-14:0/i-18:0) (SMP0193404)

Organism: Homo sapiens
Category: Metabolite Pathway / Metabolic

## Summary
Cardiolipin (CL) is an important component of the inner mitochondrial membrane where it constitutes about 20% of the total lipid composition. It is essential for the optimal function of numerous enzymes that are involved in mitochondrial energy metabolism (Wikipedia). Cardiolipin biosynthesis occurs mainly in the mitochondria, but there also exists an alternative synthesis route for CDP-diacylglycerol that takes place in the endoplasmic reticulum. This second route may supplement this pathway. All membrane-localized enzymes are coloured dark green in the image. First, dihydroxyacetone phosphate (or glycerone phosphate) from glycolysis is used by the cytosolic enzyme glycerol-3-phosphate dehydrogenase [NAD(+)] to synthesize sn-glycerol 3-phosphate. Second, the mitochondrial outer membrane enzyme glycerol-3-phosphate acyltransferase esterifies an acyl-group to the sn-1 position of sn-glycerol 3-phosphate to form 1-acyl-sn-glycerol 3-phosphate (lysophosphatidic acid or LPA). Third, the enzyme 1-acyl-sn-glycerol-3-phosphate acyltransferase converts LPA into phosphatidic acid (PA or 1,2-diacyl-sn-glycerol 3-phosphate) by esterifying an acyl-group to the sn-2 position of the glycerol backbone. PA is then transferred to the inner mitochondrial membrane to continue cardiolipin synthesis. Fourth, magnesium-dependent phosphatidate cytidylyltransferase catalyzes the conversion of PA into CDP-diacylglycerol. Fifth, CDP-diacylglycerol--glycerol-3-phosphate 3-phosphatidyltransferase synthesizes phosphatidylglycerophosphate (PGP). Sixth, phosphatidylglycerophosphatase and protein-tyrosine phosphatase dephosphorylates PGP to form phosphatidylglycerol (PG). Last, cardiolipin synthase catalyzes the synthesis of cardiolipin by transferring a phosphatidyl group from a second CDP-diacylglycerol to PG. It requires a divalent metal cation cofactor.

## Reactions among these elements
1. Dihydroxyacetone phosphate + NADH => Glycerol 3-phosphate + NAD; enzyme: Glycerol-3-phosphate dehydrogenase [NAD(+)], cytoplasmic (GPD1)
2. Lauroyl-CoA + Glycerol 3-phosphate => Coenzyme A + LysoPA(12:0/0:0); enzyme: Glycerol-3-phosphate acyltransferase (GPAM), glycerol-3-phosphate acyltransferase

## Proteins
Glycerol-3-phosphate dehydrogenase [NAD(+)], cytoplasmic (GPD1, P21695); 1-Acyl-sn-glycerol-3-phosphate acyltransferase epsilon (AGPAT5, Q9NUQ2); Phosphatidate cytidylyltransferase 2 (CDS2, O95674); CDP-diacylglycerol--glycerol-3-phosphate 3-phosphatidyltransferase, mitochondrial (PGS1, Q32NB8); Phosphatidylglycerophosphatase and protein-tyrosine phosphatase 1 (PTPMT1, Q8WUK0); Cardiolipin synthase (CRLS1, Q9UJA2); Glycerol-3-phosphate acyltransferase

## Genes in the diagram
GPAM

## Metabolites
CDP-DG(i-14:0/i-18:0); Coenzyme A; Cytidine monophosphate; Cytidine triphosphate; Dihydroxyacetone phosphate; Glycerol 3-phosphate; Hydrogen Ion; Isotridecanoyl-CoA; Lauroyl-CoA; LysoPA(12:0/0:0); NAD; NADH; PG(16:0/16:0); Phosphate; Pyrophosphate; Water

## References
PMID 16678169, PMID 21173190, PMID 22409430, PMID 16460752, PMID 24549054, PMID 7772607, PMID 14702039, PMID 17974005